blankName (saracardoso/Metabolic_Models): Phosphatidylinositol phosphate metabolism
Organism: Homo sapiens
8 reactions and 9 genes.

- H2O + phosphatidylinositol-4,5-bisphosphate => 1-phosphatidyl-1D-myo-inositol-5-phosphate + Pi in the nucleus. Phosphatidylinositol-3,4-Bisphosphate 4-Phosphatase (EC 3.1.3.66), no gene assigned. PMID 11756679, 7556092, 7567999, 9295334, 9356448. Closed in the default model.
- 1-phosphatidyl-1D-myo-inositol-5-phosphate + H2O => PI pool + Pi in the nucleus. Phosphatidylinositol-3,4,5-Trisphosphate 3-Phosphatase (EC 3.1.3.67), no gene assigned. PMID 7556092, 9367831. Closed in the default model.
- H2O + PI pool => H+ + inositol + phosphatidate-LD-PI pool in the cytosol. Phospholipase D (EC 3.1.4.4), encoded by PLD2. PMID 3135804. Closed in the default model.
- H2O + PI pool => H+ + inositol + phosphatidate-LD-PI pool in the endoplasmic reticulum. Phospholipase D (EC 3.1.4.4), encoded by PLD1. PMID 3135804.
- H2O + phosphatidylinositol-4,5-bisphosphate <=> Pi + 1-phosphatidyl-1D-myo-inositol-5-phosphate in the mitochondria. Phosphatidylinositol-3,4-Bisphosphate 4-Phosphatase (EC 3.1.3.66), encoded by OXSM. PMID 11756679, 7556092, 7567999, 9295334, 9356448.
- ATP + 1-phosphatidyl-1D-myo-inositol-5-phosphate => ADP + H+ + phosphatidylinositol-4,5-bisphosphate in the mitochondria. 1-Phosphatidylinositol 4-Kinase (EC 2.7.1.67), encoded by PI4KB or PI4KA. PMID 10358929, 11493657, 7961848, 9211928.
- ATP + phosphatidylinositol-3,5-bisphosphate => ADP + H+ + phosphatidylinositol-3,4,5-trisphosphate in the endoplasmic reticulum. 1-Phosphatidylinositol-4-Phosphate 5-Kinase (EC 2.7.1.68), encoded by PIP4K2A or PIP4K2C or PIP4K2B. PMID 10231032, 10358929, 11493657, 9211928.
- H2O + phosphatidylinositol-3,4,5-trisphosphate <=> phosphatidylinositol-3,5-bisphosphate + Pi in the endoplasmic reticulum. Phosphatidylinositol-3,4,5-Trisphosphate 3-Phosphatase (EC 3.1.3.67), encoded by TPTE2. PMID 7556092.

Genes: OXSM, PIP4K2A, PIP4K2C, PIP4K2B, PI4KB, PI4KA, TPTE2, PLD2, PLD1